O-Antigen repeat unit biosynthesis - Salmonella enterica subsp. enterica serovar Typhimurium D23580
KEGG pathway sev00542
Organism: Salmonella enterica subsp. enterica serovar Typhimurium D23580 (Prokaryotes > Bacteria > Enterobacteria > Salmonella)
Projected from a reference pathway through KEGG orthologs, so not all of it need apply to this organism.
Only part of this genome's gene assignments is listed here.
Class: Metabolism > Glycan biosynthesis and metabolism

[Genes]
- STMMW_38931: putative undecaprenyl-phosphate alpha-N-acetylglucosaminyltransferase [K02851; EC 2.7.8.33, 2.7.8.35]
